Pentose phosphate pathway in Bacteroides uniformis ATCC 8492
Subsystem of . (ModelSEED/MicrobiomeNotebooks), a genome-scale metabolic model of Bacteroides uniformis ATCC 8492. It holds 14 reactions and 23 genes.
The model file names no subsystems; reactions are grouped by the subsystem or pathway that their identifiers have in BiGG, VMH, KEGG or MetaCyc, so a group may be only a fragment of its pathway.

reaction | equation | compartment | EC | gene rule | PMID
ATP:D-ribose 5-phosphotransferase | ATP + D-Ribose → ADP + H+ + ribose-5-phosphate | cytosol | 2.7.1.15 | DHPHOK_03605 or DHPHOK_03980 or DHPHOK_05365 or DHPHOK_05370 or DHPHOK_17235 | -
D-ribose-5-phosphate aldose-ketose-isomerase | ribose-5-phosphate ⇌ D-Ribulose5-phosphate | cytosol | 5.3.1.6 | DHPHOK_14460 or DHPHOK_11375 | -
D-Ribulose-5-phosphate 3-epimerase | D-Ribulose5-phosphate ⇌ D-Xylulose5-phosphate | cytosol | 5.1.3.1 | DHPHOK_00645 | -
Sedoheptulose-7-phosphate:D-glyceraldehyde-3-phosphate glycolaldehyde transferase | Glyceraldehyde3-phosphate + Sedoheptulose7-phosphate ⇌ ribose-5-phosphate + D-Xylulose5-phosphate | cytosol | 2.2.1.1 | DHPHOK_02825 or DHPHOK_02830 or DHPHOK_11380 or DHPHOK_02825 or DHPHOK_02830 | -
ATP:D-ribose-5-phosphate diphosphotransferase | ATP + ribose-5-phosphate ⇌ AMP + H+ + PRPP | cytosol | 2.7.6.1 | DHPHOK_01185 or DHPHOK_14440 or DHPHOK_14625 | -
ATP:2-dehydro-3-deoxy-D-gluconate 6-phosphotransferase | ATP + 2-keto-3-deoxygluconate → ADP + H+ + 2-Keto-3-deoxy-6-phosphogluconate | cytosol | 2.7.1.178, 2.7.1.45 | DHPHOK_16205 | -
2-dehydro-3-deoxy-D-gluconate-6-phosphate D-glyceraldehyde-3-phosphate-lyase | 2-Keto-3-deoxy-6-phosphogluconate → Pyruvate + Glyceraldehyde3-phosphate | cytosol | 4.1.2.-, 4.1.2.14 | DHPHOK_16195 | -
2-dehydro-3-deoxy-D-gluconate D-glyceraldehyde-lyase (pyruvate-forming) | 2-keto-3-deoxygluconate ⇌ Pyruvate + D-Glyceraldehyde | cytosol | 4.1.2.-, 4.1.2.51 | DHPHOK_16195 | -
sedoheptulose-7-phosphate:D-glyceraldehyde-3-phosphate glyceronetransferase | Glyceraldehyde3-phosphate + Sedoheptulose7-phosphate ⇌ D-fructose-6-phosphate + D-Erythrose4-phosphate | cytosol | 2.2.1.2 | DHPHOK_10245 | -
2-deoxy-D-ribose-5-phosphate acetaldehyde-lyase (D-glyceraldehyde-3-phosphate-forming) | deoxyribose-5-phosphate ⇌ Acetaldehyde + Glyceraldehyde3-phosphate | cytosol | 4.1.2.4 | DHPHOK_05240 | -
6-Phospho-D-glucono-1,5-lactone lactonohydrolase | H2O + 6-phospho-D-glucono-1-5-lactone → H+ + 6-Phospho-D-gluconate | cytosol | 3.1.1.31 | DHPHOK_12060 or DHPHOK_12060 or DHPHOK_18310 | -
6-Phospho-D-gluconate:NADP+ 2-oxidoreductase (decarboxylating) | NADP + 6-Phospho-D-gluconate → NADPH + CO2 + D-Ribulose5-phosphate | cytosol | 1.1.1.351, 1.1.1.44 | DHPHOK_12050 | -
Deoxyribokinase | ADP + H+ + deoxyribose-5-phosphate ⇌ ATP + Thyminose | cytosol | 2.7.1.15 | DHPHOK_03605 or DHPHOK_03980 or DHPHOK_05365 or DHPHOK_05370 or DHPHOK_17235 | -
D-Glucono-1,5-lactone lactonohydrolase | H2O + Gluconolactone → H+ + GLCN | cytosol | 3.1.1.17 | DHPHOK_18420 or DHPHOK_18425 | -

Genes: DHPHOK_16195, DHPHOK_14460, DHPHOK_11375, DHPHOK_03605, DHPHOK_03980, DHPHOK_05365, DHPHOK_05370, DHPHOK_17235, DHPHOK_16205, DHPHOK_00645, DHPHOK_12060, DHPHOK_18310, DHPHOK_10245, DHPHOK_05240, DHPHOK_01185, DHPHOK_14440, DHPHOK_14625, DHPHOK_12050, DHPHOK_02825, DHPHOK_02830, DHPHOK_11380, DHPHOK_18420, DHPHOK_18425